Pathway: Atrazine degradation - Pectobacterium parmentieri WPP163
KEGG pathway pwa00791
Organism: Pectobacterium parmentieri WPP163 (Prokaryotes > Bacteria > Enterobacteria > Pectobacterium)
Derived from the reference map by orthology, which does not show that the pathway is active here.
Class: Metabolism > Xenobiotics biodegradation and metabolism

Reactions
- Urea => Urea-1-carboxylate. ATP + Urea + HCO3- <=> ADP + Orthophosphate + Urea-1-carboxylate (R00774, EC 6.3.4.6). Catalysed by urea/guanidine carboxylase: Pecwa_2502, Pecwa_2680.
- Urea-1-carboxylate => CO2. Urea-1-carboxylate + H2O <=> 2 CO2 + 2 Ammonia (R00005, EC 3.5.1.54). Catalysed by allophanate hydrolase: Pecwa_2503.
- ATP + Guanidine + HCO3- <=> ADP + Orthophosphate + Carboxyguanidine (R13626, EC 6.3.4.26). Catalysed by urea/guanidine carboxylase: Pecwa_2502, Pecwa_2680.
